AGORA2 Salmonella enterica subsp enterica serovar Typhimurium str STm9: Miscellaneous
Organism: Salmonella enterica subsp enterica serovar Typhimurium str STm9
17 reactions and 33 genes.

reaction | equation | compartment | EC | gene rule | PMID
ADP:alpha-D-aldose-1-phosphate adenylyltransferase | ADP + beta-L-Aldose 1-phosphate ⇌ ADP-aldose + hydrogenphosphate | cytosol | - | WP_001092263.1 | -
Amide hydrolase | Amide + Water ⇌ R total + Ammonium | cytosol | - | WP_000800210.1 or B577_RS34280 | -
cyclic 2,3-diphosphoglycerate synthase | 2,3-bisphosphonato-D-glycerate(5-) + ATP + proton ⇌ ADP + Cyclic 2,3-bisphospho-D-glycerate + hydrogenphosphate | cytosol | - | WP_001219245.1 or B577_RS41705 | -
D-Glyceraldehyde 3-phosphate phosphatase | L-arginine + Glyceraldehyde 3-phosphate ⇌ proton + L-N2-(2-Carboxyethyl)arginine + hydrogenphosphate | cytosol | - | WP_000357288.1 or B577_RS30955 | -
Carboxylic Acid Dissociation | Carbon dioxide + Water ⇌ proton + Bicarbonate | cytosol | 4.2.1.1 | (B577_RS0227600 or B577_RS43815 or WP_001541566.1) or WP_000651591.1 | -
Peptidylproline Cis-Trans-Isomerase | Peptidylproline-(Omega=0) ⇌ Peptidylproline-(Omega=180) | cytosol | 5.2.1.8 | WP_000861341.1 or WP_000969434.1 | -
Aminoacyl-tRNA Aminoacylhydrolase | N-Substituted-Aminoacyl-tRNA + Water → N-Substituted-Amino-Acid + tRNA | cytosol | 3.1.1.29 | B577_RS42800 | -
S-Adenosyl-L-Methionine:2- (3-Carboxy-3-Aminopropyl)-L-Histidine Methyltransferase | Peptide-2-[3-Carboxy-3-(Methylammonio)Propyl]-L-Histidine + S-Adenosyl-L-homocysteine + proton ⇌ Peptide-2-(3-Carboxy-3-Aminopropyl)-L-Histidine + S-Adenosyl-L-methionine | cytosol | 2.1.1.98 | WP_000068738.1 | -
2-Oxo-acid carboxy-lyase | 2-Oxocarboxylate + proton ⇌ Aldehyde + Carbon dioxide | cytosol | - | B577_RS37805 | -
primary_alcohol:NAD+ oxidoreductase | Primary alcohol + Nicotinamide adenine dinucleotide ⇌ Aldehyde + proton + Nicotinamide adenine dinucleotide - reduced | cytosol | - | B577_RS28875 or WP_000152563.1 or B577_RS28000 or WP_000864924.1 or WP_001058724.1 or B577_RS33170 | -
alcohol:NAD+ oxidoreductase | 2-Hydroxymethylnaphthalene + Nicotinamide adenine dinucleotide ⇌ 2-Naphthaldehyde + proton + Nicotinamide adenine dinucleotide - reduced | cytosol | - | WP_000864924.1 or WP_000152563.1 or B577_RS28000 or B577_RS28875 or B577_RS33170 or WP_001058724.1 | -
alcohol:NAD+ oxidoreductase | 1-Hydroxymethylnaphthalene + Nicotinamide adenine dinucleotide ⇌ 1-Naphthaldehyde + proton + Nicotinamide adenine dinucleotide - reduced | cytosol | - | B577_RS33170 or WP_001058724.1 or WP_000864924.1 or WP_000152563.1 or B577_RS28000 or B577_RS28875 | -
Orthophosphoric-monoester phosphohydrolase (alkaline optimum) | Water + Phosphate monoester ⇌ proton + alcohol + hydrogenphosphate | cytosol | - | WP_000217910.1 or WP_000985572.1 or WP_010988986.1 | -
NAD+:peptide-diphthamide N-(ADP-D-ribosyl)transferase | Nicotinamide adenine dinucleotide + Peptide diphthamide ⇌ proton + Nicotinamide + Peptide N-(ADP-D-ribosyl)diphthamide | cytosol | - | B577_RS33565 or WP_000477838.1 | -
[Acetyl-CoA carboxylase] phosphate phosphohydrolase | [Acetyl-CoA carboxylase] phosphate + Water ⇌ [Acetyl-CoA carboxylase] + proton + hydrogenphosphate | cytosol | - | WP_000482224.1 | -
Peroxidase (Multiple Substrates) | Hydrogen peroxide + methanol → formaldehyde + 2 Water | cytosol | 1.11.1.21, 1.11.1.6, 1.11.1.7 | (B577_RS34345 or WP_000488349.1 or B577_RS30030 or WP_000019119.1) or (WP_000244731.1 or B577_RS34345) | -
Secondary_alcohol:NAD+ oxidoreductase | Secondary alcohol + Nicotinamide adenine dinucleotide ⇌ proton + Ketone + Nicotinamide adenine dinucleotide - reduced | cytosol | - | B577_RS33170 or WP_001058724.1 or B577_RS28875 or WP_000152563.1 or B577_RS28000 or WP_000864924.1 | -